cytokinin biosynthesis in Arabidopsis thaliana
Subsystem of Model Exported from COBRA Toolbox (emilpaulitz/PCM), a genome-scale metabolic model of Arabidopsis thaliana. It holds 10 reactions and 6 genes.

1. 2-isopentenyl-diphosphate:AMP delta2-isopentenyltransferase, EC 2.5.1.27
   Adenosine 5-monophosphate + 2 H+, proton + Dimethylallyl_diphosphate → Diphosphate, Pyrophosphate + N6-Prenyladenosine 5'-phosphate  (chloroplast)
   Genes: IPT1 [At1g68460]
   Rhea 15285, 15286; KEGG R04038; MetaNetX MNXR108610

2. isopentenyladenosine-5'-monophosphate,NADPH---hemoprotein reductase:oxygen oxidoreductase (trans-zeatin-riboside-monophosphate-forming), EC 1.14.13.-
   O2, oxygen + H+, proton + [Reduced NADPH---hemoprotein reductase] + N6-Prenyladenosine 5'-phosphate ⇌ H2O, water + [Oxidized NADPH---hemoprotein reductase] + trans-Zeatin riboside monophosphate  (chloroplast)
   Genes: CYP735A2 [At1g67110]
   KEGG R08055; MetaNetX MNXR111636

3. isopentenyladenosine-5'-triphosphate,NADPH---hemoprotein reductase:oxygen oxidoreductase (trans-zeatin-riboside-triphosphate-forming), EC 1.14.13.-
   O2, oxygen + H+, proton + [Reduced NADPH---hemoprotein reductase] + N6-Prenyladenosine 5'-triphosphate ⇌ H2O, water + [Oxidized NADPH---hemoprotein reductase] + trans-Zeatin riboside triphosphate  (chloroplast)
   Genes: CYP735A2 [At1g67110]
   KEGG R08053; MetaNetX MNXR111634

4. isopentenyladenosine-5'-diphosphate,NADPH---hemoprotein reductase:oxygen oxidoreductase (trans-zeatin-riboside-diphosphate-forming), EC 1.14.13.-
   O2, oxygen + H+, proton + [Reduced NADPH---hemoprotein reductase] + N6-Prenyladenosine 5'-diphosphate ⇌ H2O, water + [Oxidized NADPH---hemoprotein reductase] + trans-Zeatin riboside diphosphate  (chloroplast)
   Genes: CYP735A2 [At1g67110]
   KEGG R08054; MetaNetX MNXR111635

5. trans-Zeatin riboside triphosphate dephosphorylation
   H2O, water + trans-Zeatin riboside triphosphate ⇌ Orthophosphate + 2 H+, proton + trans-Zeatin riboside diphosphate  (chloroplast)
   KEGG R08063; MetaNetX MNXR111644

6. dimethylallyl-diphosphate:ADP dimethylallyltransferase, EC 2.5.1.112
   Adenosine 5-diphosphate + 3 H+, proton + Dimethylallyl_diphosphate → Diphosphate, Pyrophosphate + N6-Prenyladenosine 5'-diphosphate  (chloroplast)
   Genes: IPT6 [At1g25410] or IPT8 [At3g19160] or IPT3 [At3g63110] or IPT5 [At5g19040]
   Rhea 36327, 36328; KEGG R08052; MetaNetX MNXR111633

7. dimethylallyl-diphosphate:ATP dimethylallyltransferase, EC 2.5.1.112
   Adenosine 5-triphosphate + 4 H+, proton + Dimethylallyl_diphosphate → Diphosphate, Pyrophosphate + N6-Prenyladenosine 5'-triphosphate  (chloroplast)
   Genes: IPT6 [At1g25410] or IPT8 [At3g19160] or IPT3 [At3g63110] or IPT5 [At5g19040]
   Rhea 36331, 36332; KEGG R08051; MetaNetX MNXR111632

8. trans-Zeatin riboside diphosphate dephosphorylation
   H2O, water + trans-Zeatin riboside diphosphate ⇌ Orthophosphate + 2 H+, proton + trans-Zeatin riboside monophosphate  (chloroplast)
   KEGG R08064; MetaNetX MNXR111645

9. trans-Zeatin riboside monophosphate dephosphorylation
   H2O, water + trans-Zeatin riboside monophosphate ⇌ Orthophosphate + 2 H+, proton + trans-Zeatin riboside  (chloroplast)
   KEGG R08070; MetaNetX MNXR139587

10. trans-zeatin riboside transporter, precursor for zeatin/cytokininin production
   trans-Zeatin riboside [chloroplast] → trans-Zeatin riboside [cytosol]

Genes: IPT1, IPT6, IPT8, IPT3, IPT5, CYP735A2